Oxidative phosphorylation - Enterobacter hormaechei NCTC 9394
KEGG pathway eclo00190
Organism: Enterobacter hormaechei NCTC 9394 (Prokaryotes > Bacteria > Enterobacteria > Enterobacter)
Genes are placed on KEGG's reference pathway by orthology. The organism may not use every step.
Class: Metabolism > Energy metabolism

Reactions
Succinate + Quinone => Fumarate + Hydroquinone. Quinone + Succinate <=> Hydroquinone + Fumarate (R02164, EC 1.3.5.1). Catalysed by succinate dehydrogenase flavoprotein subunit: ENC_20150; succinate dehydrogenase iron-sulfur subunit: ENC_20140; succinate dehydrogenase cytochrome b subunit: ENC_20170; succinate dehydrogenase membrane anchor subunit: ENC_20160; succinate dehydrogenase flavoprotein subunit: ENC_42570; succinate dehydrogenase iron-sulfur subunit: ENC_42560; succinate dehydrogenase subunit C: ENC_42550.
Ubiquinone + NADH + H+ => Ubiquinol + NAD+. Ubiquinone + NADH + H+ + 4 H+ <=> Ubiquinol + NAD+ + 4 H+ (R11945, EC 7.1.1.2). Catalysed by NADH-quinone oxidoreductase subunit B: ENC_39240; NADH-quinone oxidoreductase subunit E: ENC_39260; NADH-quinone oxidoreductase subunit F: ENC_39270; NADH-quinone oxidoreductase subunit G: ENC_39280; NADH-quinone oxidoreductase subunit H: ENC_39290; NADH-quinone oxidoreductase subunit I: ENC_39300; NADH-quinone oxidoreductase subunit J: ENC_39310; NADH-quinone oxidoreductase subunit K: ENC_39320; NADH-quinone oxidoreductase subunit L: ENC_39330; NADH-quinone oxidoreductase subunit M: ENC_39340; NADH-quinone oxidoreductase subunit N: ENC_39350; NADH-quinone oxidoreductase subunit C/D: ENC_39250.

Other genes on the map
ENC_09900: NADH dehydrogenase, FAD-containing subunit [K03885; EC 1.6.5.9]
ENC_23180: protoheme IX farnesyltransferase [K02257; EC 2.5.1.141]
ENC_23170: cytochrome bo3 quinol oxidase subunit 4 [K02300]
ENC_23160: cytochrome bo3 quinol oxidase subunit 3 [K02299]
ENC_23130: cytochrome bo3 quinol oxidase subunit 2 [K02297; EC 7.1.1.3]
ENC_09300: cytochrome bd quinol oxidase subunit 1 apoprotein [K00425; EC 7.1.1.7]
ENC_20050: cytochrome bd quinol oxidase subunit 1 apoprotein [K00425; EC 7.1.1.7]
ENC_31030: cytochrome bd quinol oxidase subunit 1 apoprotein [K00425; EC 7.1.1.7]
ENC_09290: cytochrome bd quinol oxidase subunit 2 apoprotein [K00426; EC 7.1.1.7]
ENC_20040: cytochrome bd quinol oxidase subunit 2 apoprotein [K00426; EC 7.1.1.7]
ENC_31040: cytochrome bd quinol oxidase subunit 2 apoprotein [K00426; EC 7.1.1.7]
ENC_20030: cyd operon protein YbgT [K00424; EC 7.1.1.7]
ENC_04200: proton translocating ATP synthase, F1 alpha subunit [K02111; EC 7.1.2.2, 7.2.2.1]
ENC_04180: ATP synthase F1 subcomplex beta subunit [K02112; EC 7.1.2.2, 7.2.2.1]
ENC_04190: ATP synthase F1 subcomplex gamma subunit [K02115]
ENC_04210: ATP synthase, F1 delta subunit [K02113]
ENC_04170: ATP synthase F1 subcomplex epsilon subunit [K02114]
ENC_04240: ATP synthase F0 subcomplex A subunit [K02108]
ENC_04220: ATP synthase F0 subcomplex B subunit [K02109]
ENC_04230: ATP synthase, F0 subunit c [K02110]
ENC_43340: Inorganic pyrophosphatase [K01507; EC 3.6.1.1]
ENC_37780: Polyphosphate kinase [K00937; EC 2.7.4.1]
ENC_09880: Uncharacterized conserved protein [K22468; EC 2.7.4.34]

Modules complete in this genome
Cytochrome bd ubiquinol oxidase (M00153)
Succinate dehydrogenase, prokaryotes (M00149)
F-type ATPase, prokaryotes and chloroplasts (M00157)
